# Terpenoid backbone biosynthesis - Methanococcus maripaludis C5
KEGG pathway mmq00900
Organism: Methanococcus maripaludis C5 (Prokaryotes > Archaea > Methanobacteriota > Methanococcus)
Derived from the reference map by orthology, which does not show that the pathway is active here.
Class: Metabolism > Metabolism of terpenoids and polyketides

Terpenoids, also known as isoprenoids, are a large class of natural products consisting of isoprene (C5) units. There are two biosynthetic pathways, the mevalonate pathway and the non-mevalonate pathway or the MEP/DOXP pathway, for the terpenoid building blocks: isopentenyl diphosphate (IPP) and dimethylallyl diphosphate (DMAPP). The action of prenyltransferases then generates higher-order building blocks: geranyl diphosphate (GPP), farsenyl diphosphate (FPP), and geranylgeranyl diphosphate (GGPP), which are the precursors of monoterpenoids (C10), sesquiterpenoids (C15), and diterpenoids (C20), respectively. Condensation of these building blocks gives rise to the precursors of sterols (C30) and carotenoids (C40). The MEP/DOXP pathway is absent in higher animals and fungi, but in green plants the MEP/DOXP and mevalonate pathways co-exist in separate cellular compartments. The MEP/DOXP pathway, operating in the plastids, is responsible for the formation of essential oil monoterpenes and linalyl acetate, some sesquiterpenes, diterpenes, and carotenoids and phytol. The mevalonate pathway, operating in the cytosol, gives rise to triterpenes, sterols, and most sesquiterpenes.

C5 isoprenoid biosynthesis, mevalonate pathway, archaea (module M00849, complete in this genome):
1) Acetyl-CoA <=> Acetoacetyl-CoA. 2 Acetyl-CoA <=> CoA + Acetoacetyl-CoA (R00238, EC 2.3.1.9). Catalysed by acetyl-CoA C-acetyltransferase: MmarC5_0378.
2) Acetoacetyl-CoA + Acetyl-CoA => (S)-3-Hydroxy-3-methylglutaryl-CoA. (S)-3-Hydroxy-3-methylglutaryl-CoA + CoA <=> Acetyl-CoA + H2O + Acetoacetyl-CoA (R01978, EC 2.3.3.10). Catalysed by hydroxymethylglutaryl-CoA synthase: MmarC5_0379.
3) (S)-3-Hydroxy-3-methylglutaryl-CoA => (R)-Mevalonate. Reaction R02082 or R02081. No gene is listed for this step.
4) (R)-Mevalonate => (R)-5-Phosphomevalonate. ATP + (R)-Mevalonate <=> ADP + (R)-5-Phosphomevalonate (R02245, EC 2.7.1.36). Catalysed by mevalonate kinase: MmarC5_0258.
5) (R)-5-Phosphomevalonate => trans-Anhydromevalonate 5-phosphate. (R)-5-Phosphomevalonate <=> trans-Anhydromevalonate 5-phosphate + H2O (R12894, EC 4.2.1.182). Catalysed by phosphomecalonate degydratase small subunit: MmarC5_0709; phosphomecalonate degydratase large subunit: MmarC5_1745.
6) trans-Anhydromevalonate 5-phosphate => Isopentenyl phosphate. trans-Anhydromevalonate 5-phosphate <=> Isopentenyl phosphate + CO2 (R12895, EC 4.1.1.126). Catalysed by flavin prenyltransferase: MmarC5_0024; anhydromevalonate phosphate decarboxylase: MmarC5_0305.
7) From the product of step 3: (R)-Mevalonate => (R)-Mevalonate 3-phosphate. Reaction R10779. No gene is listed for this step.
8) (R)-Mevalonate 3-phosphate => (R)-Mevalonate 3,5-bisphosphate. Reaction R10780. No gene is listed for this step.
9) (R)-Mevalonate 3,5-bisphosphate => Isopentenyl phosphate. Reaction R10781. No gene is listed for this step.
10) Isopentenyl phosphate => Isopentenyl diphosphate. ATP + Isopentenyl phosphate <=> ADP + Isopentenyl diphosphate (R10093, EC 2.7.4.26). Catalysed by isopentenyl phosphate kinase: MmarC5_1763.
11) Isopentenyl diphosphate <=> Dimethylallyl diphosphate (R01123, EC 5.3.3.2). Catalysed by isopentenyl-diphosphate Delta-isomerase: MmarC5_1637.

C10-C20 isoprenoid biosynthesis, bacteria (module M00364, complete in this genome):
1) Dimethylallyl diphosphate + Isopentenyl diphosphate => Geranyl diphosphate. Dimethylallyl diphosphate + Isopentenyl diphosphate <=> Diphosphate + Geranyl diphosphate (R01658, EC 2.5.1.1). Catalysed by geranylgeranyl diphosphate synthase, type I: MmarC5_1635.
2) Geranyl diphosphate + Isopentenyl diphosphate => trans,trans-Farnesyl diphosphate. Geranyl diphosphate + Isopentenyl diphosphate <=> Diphosphate + trans,trans-Farnesyl diphosphate (R02003, EC 2.5.1.10). Catalysed by geranylgeranyl diphosphate synthase, type I: MmarC5_1635.
3) trans,trans-Farnesyl diphosphate + Isopentenyl diphosphate => Geranylgeranyl diphosphate. trans,trans-Farnesyl diphosphate + Isopentenyl diphosphate <=> Diphosphate + Geranylgeranyl diphosphate (R02061, EC 2.5.1.29). Catalysed by geranylgeranyl diphosphate synthase, type I: MmarC5_1635.

Further reactions:
* Geranylgeranyl diphosphate => tritrans,heptacis-Undecaprenyl diphosphate. Geranylgeranyl diphosphate + 7 Isopentenyl diphosphate <=> 7 Diphosphate + tritrans,heptacis-Undecaprenyl diphosphate (R09730, EC 2.5.1.89). Catalysed by tritrans,polycis-undecaprenyl-diphosphate synthase [geranylgeranyl-diphosphate specific]: MmarC5_0233.

Other genes on the map:
* MmarC5_1589: 3-hydroxy-3-methylglutaryl-coenzyme

Modules complete in this genome:
* C10-C20 isoprenoid biosynthesis, bacteria (M00364)
* C10-C20 isoprenoid biosynthesis, archaea (M00365)
* C5 isoprenoid biosynthesis, mevalonate pathway, archaea (M00849)
